One subsystem of 2702.92 (emmamglass/bacterialvaginosis_interactions), a genome-scale metabolic model of Gardnerella vaginalis: 3 reactions and 2 genes.
The model file names no subsystems; reactions are grouped by the subsystem or pathway that their identifiers have in BiGG, VMH, KEGG or MetaCyc, so a group may be only a fragment of its pathway.
Identifiers like gvg:HMPREF0421_20574 are KEGG genes, often of other species, which seem to stand in for this genome's matching genes.

1. Acetate Kinase (Ec:2.7.2.1), EC 2.7.2.15
   Acetate + ATP <=> Acetylphosphate + ADP  (cytosol)
   Genes: gvg:HMPREF0421_20574

2. Acetyl-Coa:Phosphate Acetyltransferase, EC 2.3.1.8
   Phosphate + Acetyl-CoA <=> CoA + Acetylphosphate  (cytosol)
   Genes: gvh:HMPREF9231_0975

3. Cysteamine:oxygen oxidoreductase, EC 1.13.11.19
   Cysteamine + O2 <=> H+ + Hypotaurine  (cytosol)

Subsystem: Taurine and hypotaurine metabolism